Peptidoglycan biosynthesis in Firmicutes bacterium CAG:41 / [Clostridium] sp. 2789STDY5834935 & sp. 2789STDY5608853 (metagenomic species pangenome msp_0468)
Subsystem of Gut microbiome atlas model msp_0468, a genome-scale metabolic model of Firmicutes bacterium CAG:41 / [Clostridium] sp. 2789STDY5834935 & sp. 2789STDY5608853 (metagenomic species pangenome msp_0468). It holds 11 reactions.
The model file names no subsystems; reactions are grouped by the subsystem or pathway that their identifiers have in BiGG, VMH, KEGG or MetaCyc, so a group may be only a fragment of its pathway.

- ATP + Ala-Ala + UDP-N-acetylmuramoyl-L-alanyl-D-glutamyl-L-lysine -> ADP + Phosphate + H+ + UDP-N-acetylmuramoyl-L-alanyl-D-glutamyl-L-lysyl-D-alanyl-D-alanine in the cytosol. UDP-N-acetylmuramoyl-L-alanyl-D-glutamyl-L-lysine:alanyl-D-alanine (EC 6.3.2.10), no gene assigned.
- ATP + Ala-Ala + UDP-N-acetylmuramoyl-L-alanyl-gamma-D-glutamyl-L-lysine -> ADP + Phosphate + H+ + UDPMurAc(oyl-L-Ala-D-gamma-Glu-L-Lys-D-Ala-D-Ala) in the cytosol. UDP-N-acetylmuramoyl-L-alanyl-D-glutamyl-L-lysine:alanyl-D-alanine (EC 6.3.2.10), no gene assigned.
- Undecaprenylphosphate + UDPMurAc(oyl-L-Ala-D-gamma-Glu-L-Lys-D-Ala-D-Ala) <-> UMP + MurAc(oyl-L-Ala-D-gamma-Glu-L-Lys-D-Ala-D-Ala)-diphospho- undecaprenol in the cytosol. UDPMurAc(oyl-L-Ala-D-gamma-Glu-L-Lys-D-Ala-D-Ala):undecaprenyl- (EC 2.7.8.13), no gene assigned.
- Undecaprenylphosphate + UDP-N-acetylmuramoyl-L-alanyl-D-glutamyl-6-carboxy-L-lysyl-D-alanyl- D-alanine <-> UMP + Undecaprenyl-diphospho-N-acetylmuramoyl-L-alanyl-D-glutamyl-meso-2-6-diaminopimeloyl-D-alanyl-D-alanine in the cytosol. UDPMurAc(oyl-L-Ala-D-gamma-Glu-L-Lys-D-Ala-D-Ala):undecaprenyl- (EC 2.7.8.13), no gene assigned.
- UDP-N-acetylglucosamine + Undecaprenyl-diphospho-N-acetylmuramoyl-L-alanyl-D-glutamyl-meso-2-6-diaminopimeloyl-D-alanyl-D-alanine <-> UDP + Undecaprenyl-diphospho-N-acetylmuramoyl--N-acetylglucosamine-L-ala-D-glu-meso-2-6-diaminopimeloyl-D-ala-D-ala in the cytosol. UDP-N-acetylglucosamine-N-acetylmuramyl-(pentapeptide)pyrophosphoryl-undecaprenol N-acetylglucosamine transferase (EC 2.4.1.227), no gene assigned.
- UDP-N-acetylglucosamine + MurAc(oyl-L-Ala-D-gamma-Glu-L-Lys-D-Ala-D-Ala)-diphospho- undecaprenol <-> UDP + Undecaprenyl-diphospho-N-acetylmuramoyl-(N-acetylglucosamine)-L-alanyl-gamma-D-glutamyl-L-lysyl-D-alanyl-D-alanine in the cytosol. UDP-N-acetylglucosamine-N-acetylmuramyl-(pentapeptide)pyrophosphoryl-undecaprenol N-acetylglucosamine transferase (EC 2.4.1.227), no gene assigned.
- ATP + NH3 + Undecaprenyl-diphospho-N-acetylmuramoyl-(N-acetylglucosamine)-L-alanyl-gamma-D-glutamyl-L-lysyl-D-alanyl-D-alanine -> ADP + Phosphate + H+ + Undecaprenyl-diphospho-N-acetylmuramoyl-(N-acetylglucosamine)-L-alanyl-D-isoglutaminyl-L-lysyl-D-alanyl-D-alanine in the cytosol. Undecaprenyl-diphospho-N-acetylmuramoyl-(N-acetylglucosamine)- (EC 6.3.1.2), no gene assigned.
- Undecaprenyl-diphospho-N-acetylmuramoyl-(N-acetylglucosamine)-L-alanyl-D-isoglutaminyl-L-lysyl-D-alanyl-D-alanine + Glycyl-tRNA(Gly) <-> tRNA(Gly) + Und-PP-MurNAc-(GlcNAc)-L-Ala-D-isoglutaminyl-L-Lys-(Gly)-D-Ala-D-Ala in the cytosol. glycyl-tRNA:undecaprenyl-diphospho-N-acetylmuramoyl-(N-acetylglucosamine)-L-alanyl-D-isoglutaminyl-L-lysyl-D-alanyl-D-alanine N6-glycyltransferase (EC 2.3.2.-), no gene assigned.
- 2 Glycyl-tRNA(Gly) + Und-PP-MurNAc-(GlcNAc)-L-Ala-D-isoglutaminyl-L-Lys-(Gly)-D-Ala-D-Ala <-> 2 tRNA(Gly) + Und-PP-MurNAc-(GlcNAc)-L-Ala-D-isoglutaminyl-L-Lys-(Gly)3-D-Ala-D-Ala in the cytosol. glycyl-tRNA:undecaprenyl-diphospho-N-acetylmuramoyl-(N-acetylglucosamine)-L-alanyl-D-isoglutaminyl-L-lysyl-(glycyl)-D-alanyl-D-alanine glycyltransferase (EC 2.3.2.-), no gene assigned.
- Undecaprenyl-diphospho-N-acetylmuramoyl-(N-acetylglucosamine)-L-alanyl-gamma-D-glutamyl-L-lysyl-D-alanyl-D-alanine + L-Alanyl-tRNA <-> tRNA(Ala) + Undecaprenyl-diphospho-N-acetylmuramoyl-(N-acetylglucosamine)-L-alanyl-gamma-D-glutamyl-L-lysyl-(L-alanyl)-D-alanyl-D-alanine in the cytosol. L-alanyl-tRNA:undecaprenyl-diphospho-N-acetylmuramoyl-(N-acetylglucosamine)-L-alanyl-gamma-D-glutamyl-L-lysyl-D-alanyl-D-alanine N6-alanyltransferase (EC 2.3.2.10), no gene assigned.
- H2O + Bactoprenyl diphosphate -> Phosphate + H+ + Undecaprenylphosphate in the cytosol. Undecaprenyl-diphosphate phosphohydrolase (EC 3.6.1.27), no gene assigned.